# Metabolic pathways - Rouxiella sp. WC2420 (part 2 of 6)
KEGG pathway rou01100
Organism: Rouxiella sp. WC2420 (Prokaryotes > Bacteria > Enterobacteria > Rouxiella)
Projected from a reference pathway through KEGG orthologs, so not all of it need apply to this organism.
Only part of this genome's gene assignments is listed here.

KDO2-lipid A biosynthesis, Raetz pathway, LpxL-LpxM type (module M00060, complete in this genome)
2. UDP-3-O-(3-hydroxytetradecanoyl)-N-acetylglucosamine <=> UDP-3-O-(3-hydroxytetradecanoyl)-D-glucosamine. UDP-3-O-(3-hydroxytetradecanoyl)-N-acetylglucosamine + H2O <=> UDP-3-O-(3-hydroxytetradecanoyl)-D-glucosamine + Acetate (R04587, EC 3.5.1.108). Catalysed by UDP-3-O-[3-hydroxymyristoyl] N-acetylglucosamine deacetylase: lpxC (AB3G37_21110).
3. UDP-3-O-(3-hydroxytetradecanoyl)-D-glucosamine <=> UDP-2,3-bis(3-hydroxytetradecanoyl)glucosamine. Reaction R04550.
4. UDP-2,3-bis(3-hydroxytetradecanoyl)glucosamine <=> Lipid X. UDP-2,3-bis(3-hydroxytetradecanoyl)glucosamine + H2O <=> UMP + Lipid X (R04549, EC 3.6.1.54). Catalysed by UDP-2,3-diacylglucosamine hydrolase: lpxH (AB3G37_19235).
5. UDP-2,3-bis(3-hydroxytetradecanoyl)glucosamine + Lipid X <=> Lipid A disaccharide. UDP-2,3-bis(3-hydroxytetradecanoyl)glucosamine + Lipid X <=> UDP + Lipid A disaccharide (R04606, EC 2.4.1.182). Catalysed by lipid-A-disaccharide synthase: lpxB (AB3G37_04705).
6. Lipid A disaccharide <=> 2,3,2'3'-Tetrakis(3-hydroxytetradecanoyl)-D-glucosaminyl-1,6-beta-D-glucosamine 1,4'-bisphosphate. ATP + Lipid A disaccharide <=> ADP + 2,3,2'3'-Tetrakis(3-hydroxytetradecanoyl)-D-glucosaminyl-1,6-beta-D-glucosamine 1,4'-bisphosphate (R04657, EC 2.7.1.130). Catalysed by tetraacyldisaccharide 4'-kinase: lpxK (AB3G37_17470).
7. 2,3,2'3'-Tetrakis(3-hydroxytetradecanoyl)-D-glucosaminyl-1,6-beta-D-glucosamine 1,4'-bisphosphate <=> 3-Deoxy-D-manno-octulosonyl-lipid IV(A). 2,3,2'3'-Tetrakis(3-hydroxytetradecanoyl)-D-glucosaminyl-1,6-beta-D-glucosamine 1,4'-bisphosphate + CMP-3-deoxy-D-manno-octulosonate <=> 3-Deoxy-D-manno-octulosonyl-lipid IV(A) + CMP (R04658, EC 2.4.99.12). Catalysed by 3-deoxy-D-manno-octulosonic-acid transferase: waaA (AB3G37_23760).
8. 3-Deoxy-D-manno-octulosonyl-lipid IV(A) <=> KDO2-lipid IVA. 3-Deoxy-D-manno-octulosonyl-lipid IV(A) + CMP-3-deoxy-D-manno-octulosonate <=> KDO2-lipid IVA + CMP (R05074, EC 2.4.99.13). Catalysed by 3-deoxy-D-manno-octulosonic-acid transferase: waaA.
9. KDO2-lipid IVA <=> Lauroyl-KDO2-lipid IV(A). Reaction R05146.
10. Lauroyl-KDO2-lipid IV(A) <=> KDO2-lipid A. Tetradecanoyl-[acp] + Lauroyl-KDO2-lipid IV(A) <=> KDO2-lipid A + Acyl-carrier protein (R05075, EC 2.3.1.243). Catalysed by lauroyl-Kdo2-lipid IVA myristoyltransferase: lpxM (AB3G37_13735).

PreQ1 biosynthesis, GTP => 7-Aminomethyl-7-deazaguanine (module M00988, complete in this genome)
1. GTP <=> Formamidopyrimidine nucleoside triphosphate. GTP + H2O <=> Formamidopyrimidine nucleoside triphosphate (R00428, EC 3.5.4.16). Catalysed by GTP cyclohydrolase IA: folE (AB3G37_17700).
2. Formamidopyrimidine nucleoside triphosphate <=> 2,5-Diaminopyrimidine nucleoside triphosphate. Formamidopyrimidine nucleoside triphosphate + H2O <=> 2,5-Diaminopyrimidine nucleoside triphosphate + Formate (R05046, EC 3.5.4.16). Catalysed by GTP cyclohydrolase IA: folE.
3. 2,5-Diaminopyrimidine nucleoside triphosphate <=> 2,5-Diamino-6-(5'-triphosphoryl-3',4'-trihydroxy-2'-oxopentyl)-amino-4-oxopyrimidine (R05048, EC 3.5.4.16). Catalysed by GTP cyclohydrolase IA: folE.
4. 2,5-Diamino-6-(5'-triphosphoryl-3',4'-trihydroxy-2'-oxopentyl)-amino-4-oxopyrimidine <=> 7,8-Dihydroneopterin 3'-triphosphate. 7,8-Dihydroneopterin 3'-triphosphate + H2O <=> 2,5-Diamino-6-(5'-triphosphoryl-3',4'-trihydroxy-2'-oxopentyl)-amino-4-oxopyrimidine (R04639, EC 3.5.4.16). Catalysed by GTP cyclohydrolase IA: folE.
5. 7,8-Dihydroneopterin 3'-triphosphate <=> 6-Carboxy-5,6,7,8-tetrahydropterin. 7,8-Dihydroneopterin 3'-triphosphate + H2O <=> 6-Carboxy-5,6,7,8-tetrahydropterin + Acetaldehyde + Triphosphate (R09959, EC 4.1.2.50). Catalysed by 6-pyruvoyltetrahydropterin/6-carboxytetrahydropterin synthase: queD (AB3G37_20690).
6. 6-Carboxy-5,6,7,8-tetrahydropterin <=> 7-Carboxy-7-carbaguanine. 6-Carboxy-5,6,7,8-tetrahydropterin <=> 7-Carboxy-7-carbaguanine + Ammonia (R10002, EC 4.3.99.3). Catalysed by 7-carboxy-7-deazaguanine synthase: queE (AB3G37_20695).
7. 7-Carboxy-7-carbaguanine <=> 7-Cyano-7-carbaguanine. 2 ATP + Ammonia + 7-Carboxy-7-carbaguanine <=> 2 AMP + 2 Diphosphate + 7-Cyano-7-carbaguanine (R09978, EC 6.3.4.20). Catalysed by 7-cyano-7-deazaguanine synthase: queC (AB3G37_19545).
8. 7-Cyano-7-carbaguanine <=> 7-Aminomethyl-7-carbaguanine. 7-Aminomethyl-7-carbaguanine + 2 NADP+ <=> 7-Cyano-7-carbaguanine + 2 NADPH + 2 H+ (R07605, EC 1.7.1.13). Catalysed by 7-cyano-7-deazaguanine reductase: queF (AB3G37_04590).

Gluconeogenesis, oxaloacetate => fructose-6P (module M00003, complete in this genome)
1. Oxaloacetate <=> Phosphoenolpyruvate. ATP + Oxaloacetate <=> ADP + Phosphoenolpyruvate + CO2 (R00341, EC 4.1.1.49). Catalysed by phosphoenolpyruvate carboxykinase (ATP): pckA (AB3G37_01440).
2. Phosphoenolpyruvate <=> 2-Phospho-D-glycerate. Reaction R00658 (eno), as in step 9 of module M00001.
3. 2-Phospho-D-glycerate <=> 3-Phospho-D-glycerate. Reaction R01518 (gpmA, gpmB), as in step 8 of module M00001.
4. 3-Phospho-D-glycerate <=> 3-Phospho-D-glyceroyl phosphate. Reaction R01512 (pgk), as in step 7 of module M00001.
5. 3-Phospho-D-glyceroyl phosphate <=> D-Glyceraldehyde 3-phosphate. Reaction R01061 (gapA), as in step 6 of module M00001.
6. D-Glyceraldehyde 3-phosphate <=> Glycerone phosphate. Reaction R01015.
7. Glycerone phosphate + D-Glyceraldehyde 3-phosphate <=> D-Fructose 1,6-bisphosphate. Reaction R01068 (fbaA), as in step 4 of module M00001.
8. D-Fructose 1,6-bisphosphate <=> D-Fructose 6-phosphate. D-Fructose 1,6-bisphosphate + H2O <=> D-Fructose 6-phosphate + Orthophosphate (R00762, EC 3.1.3.11). Catalysed by fructose-1,6-bisphosphatase II: glpX (AB3G37_23630); fructose-1,6-bisphosphatase I: fbp (AB3G37_02730).

Citrate cycle, first carbon oxidation, oxaloacetate => 2-oxoglutarate (module M00010, complete in this genome)
1. Oxaloacetate + Acetyl-CoA <=> Citrate. Reaction R00351.
2. Citrate <=> Isocitrate. Citrate <=> cis-Aconitate + H2O (R01325, EC 4.2.1.3). Catalysed by aconitate hydratase 2 / 2-methylisocitrate dehydratase: acnB (AB3G37_20990). Then: Isocitrate <=> cis-Aconitate + H2O (R01900, EC 4.2.1.3). Catalysed by aconitate hydratase 2 / 2-methylisocitrate dehydratase: acnB. Alternatively: Citrate <=> Isocitrate (R01324, EC 4.2.1.3). Catalysed by aconitate hydratase 2 / 2-methylisocitrate dehydratase: acnB.
3. Isocitrate <=> 2-Oxoglutarate. Isocitrate + NADP+ <=> Oxalosuccinate + NADPH + H+ (R01899, EC 1.1.1.42). Catalysed by isocitrate dehydrogenase: icd (AB3G37_16575). Then: Oxalosuccinate <=> 2-Oxoglutarate + CO2 (R00268, EC 1.1.1.42). Catalysed by isocitrate dehydrogenase: icd. Alternatively: Isocitrate + NADP+ <=> 2-Oxoglutarate + CO2 + NADPH + H+ (R00267, EC 1.1.1.42). Catalysed by isocitrate dehydrogenase: icd.

Ubiquinone biosynthesis, prokaryotes, chorismate (+ polyprenyl-PP) => ubiquinol (module M00117, complete in this genome)
1. Chorismate <=> 4-Hydroxybenzoate. Reaction R01302.
2. 4-Hydroxybenzoate + all-trans-Polyprenyl diphosphate <=> 4-Hydroxy-3-polyprenylbenzoate. all-trans-Polyprenyl diphosphate + 4-Hydroxybenzoate <=> 4-Hydroxy-3-polyprenylbenzoate + Diphosphate (R05000, EC 2.5.1.39). Catalysed by 4-hydroxybenzoate polyprenyltransferase: ubiA (AB3G37_22610).
3. 4-Hydroxy-3-polyprenylbenzoate <=> 2-Polyprenylphenol. Reaction R04985.
4. 2-Polyprenylphenol <=> 2-Polyprenyl-6-hydroxyphenol. 2-Polyprenylphenol + NADPH + H+ + Oxygen <=> 2-Polyprenyl-6-hydroxyphenol + NADP+ + H2O (R08768, EC 1.14.13.240). Catalysed by 2-polyprenylphenol 6-hydroxylase: ubiI (AB3G37_03860).
5. 2-Polyprenyl-6-hydroxyphenol <=> 2-Polyprenyl-6-methoxyphenol. 2-Polyprenyl-6-hydroxyphenol + S-Adenosyl-L-methionine <=> 2-Polyprenyl-6-methoxyphenol + S-Adenosyl-L-homocysteine (R08769, EC 2.1.1.222). Catalysed by 2-polyprenyl-6-hydroxyphenyl methylase / 3-demethylubiquinone-9 3-methyltransferase: ubiG (AB3G37_07070).
6. 2-Polyprenyl-6-methoxyphenol <=> 2-Methoxy-6-all-trans-polyprenyl-1,4-benzoquinol. 2-Polyprenyl-6-methoxyphenol + Oxygen <=> 2-Methoxy-6-all-trans-polyprenyl-1,4-benzoquinol + H2O (R12658, EC 1.14.13.-). Catalysed by 2-octaprenyl-6-methoxyphenol hydroxylase: ubiH (AB3G37_03855).
7. 2-Methoxy-6-all-trans-polyprenyl-1,4-benzoquinol <=> 5-Methoxy-2-methyl-3-(all-trans-polyprenyl)benzene-1,4-diol. Reaction R09737.
8. 5-Methoxy-2-methyl-3-(all-trans-polyprenyl)benzene-1,4-diol <=> 3-Demethylubiquinol. 5-Methoxy-2-methyl-3-(all-trans-polyprenyl)benzene-1,4-diol + Reduced acceptor + Oxygen <=> 3-Demethylubiquinol + Acceptor + H2O (R12067, EC 1.14.99.60). Catalysed by 3-demethoxyubiquinol 3-hydroxylase: ubiF (AB3G37_18840).
9. 3-Demethylubiquinol <=> Ubiquinol. S-Adenosyl-L-methionine + 3-Demethylubiquinol <=> S-Adenosyl-L-homocysteine + Ubiquinol (R12657, EC 2.1.1.64). Catalysed by 2-polyprenyl-6-hydroxyphenyl methylase / 3-demethylubiquinone-9 3-methyltransferase: ubiG.

Lysine biosynthesis, succinyl-DAP pathway, aspartate => lysine (module M00016, complete in this genome)
1. L-Aspartate <=> 4-Phospho-L-aspartate. Reaction R00480 (lysC, thrA), as in step 1 of module M00017.
2. 4-Phospho-L-aspartate <=> L-Aspartate 4-semialdehyde. Reaction R02291 (asd), as in step 2 of module M00017.
3. L-Aspartate 4-semialdehyde <=> (2S,4S)-4-Hydroxy-2,3,4,5-tetrahydrodipicolinate. Reaction R10147.
4. (2S,4S)-4-Hydroxy-2,3,4,5-tetrahydrodipicolinate <=> 2,3,4,5-Tetrahydrodipicolinate. 2,3,4,5-Tetrahydrodipicolinate + NAD+ + H2O <=> (2S,4S)-4-Hydroxy-2,3,4,5-tetrahydrodipicolinate + NADH + H+ (R04198, EC 1.17.1.8). Catalysed by 4-hydroxy-tetrahydrodipicolinate reductase: dapB (AB3G37_21340). Alternatively: 2,3,4,5-Tetrahydrodipicolinate + NADP+ + H2O <=> (2S,4S)-4-Hydroxy-2,3,4,5-tetrahydrodipicolinate + NADPH + H+ (R04199, EC 1.17.1.8). Catalysed by 4-hydroxy-tetrahydrodipicolinate reductase: dapB.
5. 2,3,4,5-Tetrahydrodipicolinate <=> N-Succinyl-2-L-amino-6-oxoheptanedioate. Reaction R04365.
6. N-Succinyl-2-L-amino-6-oxoheptanedioate <=> N-Succinyl-LL-2,6-diaminoheptanedioate. Reaction R04475.
7. N-Succinyl-LL-2,6-diaminoheptanedioate <=> LL-2,6-Diaminoheptanedioate. Reaction R02734.
8. LL-2,6-Diaminoheptanedioate <=> meso-2,6-Diaminoheptanedioate (R02735, EC 5.1.1.7). Catalysed by diaminopimelate epimerase: dapF (AB3G37_08710), dapF (AB3G37_23230).
9. meso-2,6-Diaminoheptanedioate <=> L-Lysine. meso-2,6-Diaminoheptanedioate <=> L-Lysine + CO2 (R00451, EC 4.1.1.20). Catalysed by diaminopimelate decarboxylase: lysA (AB3G37_04375).

Shikimate pathway, phosphoenolpyruvate + erythrose-4P => chorismate (module M00022, complete in this genome)
1. Phosphoenolpyruvate + D-Erythrose 4-phosphate <=> 2-Dehydro-3-deoxy-D-arabino-heptonate 7-phosphate. Reaction R01826.
2. 2-Dehydro-3-deoxy-D-arabino-heptonate 7-phosphate <=> 3-Dehydroquinate. 2-Dehydro-3-deoxy-D-arabino-heptonate 7-phosphate <=> 3-Dehydroquinate + Orthophosphate (R03083, EC 4.2.3.4). Catalysed by 3-dehydroquinate synthase: aroB (AB3G37_01500).
3. 3-Dehydroquinate <=> 3-Dehydroshikimate. 3-Dehydroquinate <=> 3-Dehydroshikimate + H2O (R03084, EC 4.2.1.10). Catalysed by 3-dehydroquinate dehydratase I: aroD (AB3G37_00390); 3-dehydroquinate dehydratase II: aroQ (AB3G37_08690), aroQ (AB3G37_22275).
4. 3-Dehydroshikimate <=> Shikimate. Reaction R02413.
5. Shikimate <=> Shikimate 3-phosphate. ATP + Shikimate <=> ADP + Shikimate 3-phosphate (R02412, EC 2.7.1.71). Catalysed by shikimate kinase: aroK (AB3G37_01495), aroL (AB3G37_19895).
6. Shikimate 3-phosphate <=> 5-O-(1-Carboxyvinyl)-3-phosphoshikimate. Phosphoenolpyruvate + Shikimate 3-phosphate <=> Orthophosphate + 5-O-(1-Carboxyvinyl)-3-phosphoshikimate (R03460, EC 2.5.1.19). Catalysed by 3-phosphoshikimate 1-carboxyvinyltransferase: aroA (AB3G37_17500).
7. 5-O-(1-Carboxyvinyl)-3-phosphoshikimate <=> Chorismate. 5-O-(1-Carboxyvinyl)-3-phosphoshikimate <=> Chorismate + Orthophosphate (R01714, EC 4.2.3.5). Catalysed by chorismate synthase: aroC (AB3G37_06745).

Thiamine biosynthesis, prokaryotes, AIR (+ DXP/tyrosine) => TMP/TPP (module M00127, complete in this genome)
1. Sulfur-carrier protein <=> Adenylyl-[sulfur-carrier protein]. Reaction R07459.
2. Adenylyl-[sulfur-carrier protein] <=> Thiocarboxy-[sulfur-carrier protein]. [Enzyme]-S-sulfanylcysteine + Adenylyl-[sulfur-carrier protein] + Reduced acceptor <=> AMP + Thiocarboxy-[sulfur-carrier protein] + [Enzyme]-cysteine + Acceptor (R07461, EC 2.8.1.4). Catalysed by tRNA uracil 4-sulfurtransferase: thiI (AB3G37_19680).
3. New starting compound: L-Tyrosine <=> Iminoglycine. L-Tyrosine + S-Adenosyl-L-methionine + Reduced acceptor <=> Iminoglycine + 4-Cresol + 5'-Deoxyadenosine + L-Methionine + Acceptor (R10246, EC 4.1.99.19). Catalysed by 2-iminoacetate synthase: thiH (AB3G37_22805).
4. 1-Deoxy-D-xylulose 5-phosphate + Iminoglycine + Thiocarboxy-[sulfur-carrier protein] <=> 2-[(2R,5Z)-2-Carboxy-4-methylthiazol-5(2H)-ylidene]ethyl phosphate. Reaction R10247.
5. 2-[(2R,5Z)-2-Carboxy-4-methylthiazol-5(2H)-ylidene]ethyl phosphate <=> 2-(2-Carboxy-4-methylthiazol-5-yl)ethyl phosphate. Reaction R09977.
6. New starting compound: Aminoimidazole ribotide <=> 4-Amino-2-methyl-5-(phosphooxymethyl)pyrimidine. Aminoimidazole ribotide + S-Adenosyl-L-methionine <=> 4-Amino-2-methyl-5-(phosphooxymethyl)pyrimidine + 5'-Deoxyadenosine + L-Methionine + Formate + CO (R03472, EC 4.1.99.17). Catalysed by phosphomethylpyrimidine synthase: thiC (AB3G37_22780).
7. 4-Amino-2-methyl-5-(phosphooxymethyl)pyrimidine <=> 4-Amino-5-hydroxymethyl-2-methylpyrimidine diphosphate. Reaction R04509.
8. 4-Amino-5-hydroxymethyl-2-methylpyrimidine diphosphate + 2-(2-Carboxy-4-methylthiazol-5-yl)ethyl phosphate <=> Thiamin monophosphate. 4-Amino-5-hydroxymethyl-2-methylpyrimidine diphosphate + 2-(2-Carboxy-4-methylthiazol-5-yl)ethyl phosphate <=> Thiamin monophosphate + Diphosphate + CO2 (R10712, EC 2.5.1.3). Catalysed by thiamine-phosphate pyrophosphorylase: thiE (AB3G37_22785).
9. Thiamin monophosphate <=> Thiamin diphosphate. ATP + Thiamin monophosphate <=> ADP + Thiamin diphosphate (R00617, EC 2.7.4.16). Catalysed by thiamine-monophosphate kinase: thiL (AB3G37_19710).

Pyrimidine ribonucleotide biosynthesis, UMP => UDP/UTP,CDP/CTP (module M00052, complete in this genome)
1. UMP <=> UDP. ATP + UMP <=> ADP + UDP (R00158, EC 2.7.4.22). Catalysed by uridylate kinase: pyrH (AB3G37_04650).
2. UDP <=> UTP. ATP + UDP <=> ADP + UTP (R00156, EC 2.7.4.6). Catalysed by nucleoside-diphosphate kinase: ndk (AB3G37_05655).
3. UTP <=> CTP. ATP + UTP + Ammonia <=> ADP + Orthophosphate + CTP (R00571, EC 6.3.4.2). Catalysed by CTP synthase: pyrG (AB3G37_20720). Alternatively: ATP + UTP + L-Glutamine + H2O <=> ADP + Orthophosphate + CTP + L-Glutamate (R00573, EC 6.3.4.2). Catalysed by CTP synthase: pyrG.
4. CTP <=> CDP. ATP + CDP <=> ADP + CTP (R00570, EC 2.7.4.6). Catalysed by nucleoside-diphosphate kinase: ndk.

ADP-LDmanHep biosynthesis, sedoheptulose-7P => ADP-LDmanHep (module M00064, complete in this genome)
1. Sedoheptulose 7-phosphate <=> D-glycero-beta-D-manno-Heptose 7-phosphate (R05645, EC 5.3.1.28). Catalysed by D-sedoheptulose 7-phosphate isomerase: lpcA (AB3G37_05155).
2. D-glycero-beta-D-manno-Heptose 7-phosphate <=> D-glycero-beta-D-manno-Heptose 1,7-bisphosphate. ATP + D-glycero-beta-D-manno-Heptose 7-phosphate <=> ADP + D-glycero-beta-D-manno-Heptose 1,7-bisphosphate (R05646, EC 2.7.1.167). Catalysed by D-beta-D-heptose 7-phosphate kinase / D-beta-D-heptose 1-phosphate adenosyltransferase: hldE (AB3G37_03215).
3. D-glycero-beta-D-manno-Heptose 1,7-bisphosphate <=> D-glycero-beta-D-manno-Heptose 1-phosphate. D-glycero-beta-D-manno-Heptose 1,7-bisphosphate + H2O <=> D-glycero-beta-D-manno-Heptose 1-phosphate + Orthophosphate (R05647, EC 3.1.3.82). Catalysed by D-glycero-D-manno-heptose 1,7-bisphosphate phosphatase: gmhB (AB3G37_04800).
4. D-glycero-beta-D-manno-Heptose 1-phosphate <=> ADP-D-glycero-beta-D-manno-heptose. ATP + D-glycero-beta-D-manno-Heptose 1-phosphate <=> Diphosphate + ADP-D-glycero-beta-D-manno-heptose (R05644, EC 2.7.7.70). Catalysed by D-beta-D-heptose 7-phosphate kinase / D-beta-D-heptose 1-phosphate adenosyltransferase: hldE.
5. ADP-D-glycero-beta-D-manno-heptose <=> ADP-L-glycero-beta-D-manno-heptose (R05176, EC 5.1.3.20). Catalysed by ADP-L-glycero-D-manno-heptose 6-epimerase: rfaD (AB3G37_23725).

Citrate cycle, second carbon oxidation, 2-oxoglutarate => oxaloacetate (module M00011, complete in this genome)
1. 2-Oxoglutarate + Enzyme N6-(lipoyl)lysine => [Dihydrolipoyllysine-residue succinyltransferase] S-succinyldihydrolipoyllysine. 2-Oxoglutarate + Thiamin diphosphate <=> 3-Carboxy-1-hydroxypropyl-ThPP + CO2 (R00621, EC 1.2.4.2). Catalysed by 2-oxoglutarate dehydrogenase E1 component: sucA (AB3G37_18620). Then: 3-Carboxy-1-hydroxypropyl-ThPP + Enzyme N6-(lipoyl)lysine <=> [Dihydrolipoyllysine-residue succinyltransferase] S-succinyldihydrolipoyllysine + Thiamin diphosphate (R03316, EC 1.2.4.2). Catalysed by 2-oxoglutarate dehydrogenase E1 component: sucA. Alternatively: 2-Oxoglutarate + Enzyme N6-(lipoyl)lysine <=> [Dihydrolipoyllysine-residue succinyltransferase] S-succinyldihydrolipoyllysine + CO2 (R01700, EC 1.2.4.2). Catalysed by 2-oxoglutarate dehydrogenase E1 component: sucA.
2. [Dihydrolipoyllysine-residue succinyltransferase] S-succinyldihydrolipoyllysine => Succinyl-CoA + Enzyme N6-(dihydrolipoyl)lysine. Succinyl-CoA + Enzyme N6-(dihydrolipoyl)lysine <=> CoA + [Dihydrolipoyllysine-residue succinyltransferase] S-succinyldihydrolipoyllysine (R02570, EC 2.3.1.61). Catalysed by 2-oxoglutarate dehydrogenase E2 component (dihydrolipoamide succinyltransferase): odhB (AB3G37_18615).
3. Enzyme N6-(dihydrolipoyl)lysine <=> Enzyme N6-(lipoyl)lysine. Enzyme N6-(dihydrolipoyl)lysine + NAD+ <=> Enzyme N6-(lipoyl)lysine + NADH + H+ (R07618, EC 1.8.1.4). Catalysed by dihydrolipoyl dehydrogenase: lpdA (AB3G37_21000).
4. Succinyl-CoA <=> Succinate. ATP + Succinate + CoA <=> ADP + Orthophosphate + Succinyl-CoA (R00405, EC 6.2.1.5). Catalysed by succinyl-CoA synthetase alpha subunit: sucD (AB3G37_18605); succinyl-CoA synthetase beta subunit: sucC (AB3G37_18610).
5. Succinate <=> Fumarate. Quinone + Succinate <=> Hydroquinone + Fumarate (R02164, EC 1.3.5.1). Catalysed by succinate dehydrogenase flavoprotein subunit: sdhA (AB3G37_18630); succinate dehydrogenase cytochrome b subunit: sdhC (AB3G37_18640); succinate dehydrogenase membrane anchor subunit: sdhD (AB3G37_18635).
6. Fumarate <=> (S)-Malate. (S)-Malate <=> Fumarate + H2O (R01082, EC 4.2.1.2). Catalysed by fumarate hydratase, class II: fumC (AB3G37_11445).
7. (S)-Malate <=> Oxaloacetate. (S)-Malate + NAD+ <=> Oxaloacetate + NADH + H+ (R00342, EC 1.1.1.37). Catalysed by malate dehydrogenase: mdh (AB3G37_02750).

Pentose phosphate pathway, oxidative phase, glucose-6P => ribulose-5P (module M00006, complete in this genome)
1. beta-D-Glucose 6-phosphate <=> D-Glucono-1,5-lactone 6-phosphate. beta-D-Glucose 6-phosphate + NADP+ <=> D-Glucono-1,5-lactone 6-phosphate + NADPH + H+ (R02736, EC 1.1.1.363, 1.1.1.49). Catalysed by glucose-6-phosphate 1-dehydrogenase: zwf (AB3G37_13715). Alternatively: beta-D-Glucose 6-phosphate + NAD+ <=> D-Glucono-1,5-lactone 6-phosphate + NADH + H+ (R10907, EC 1.1.1.363). Catalysed by glucose-6-phosphate 1-dehydrogenase: zwf.
2. D-Glucono-1,5-lactone 6-phosphate <=> 6-Phospho-D-gluconate. D-Glucono-1,5-lactone 6-phosphate + H2O <=> 6-Phospho-D-gluconate (R02035, EC 3.1.1.31). Catalysed by 6-phosphogluconolactonase: pgl (AB3G37_13710).
3. 6-Phospho-D-gluconate <=> D-Ribulose 5-phosphate. 6-Phospho-D-gluconate + NADP+ <=> D-Ribulose 5-phosphate + CO2 + NADPH + H+ (R01528, EC 1.1.1.44). Catalysed by 6-phosphogluconate dehydrogenase: gndA (AB3G37_10310). Alternatively: 6-Phospho-D-gluconate + NAD+ <=> D-Ribulose 5-phosphate + CO2 + NADH + H+ (R10221, EC 1.1.1.343). Catalysed by 6-phosphogluconate dehydrogenase: gndA.

Biotin biosynthesis, pimeloyl-ACP/CoA => biotin (module M00123, complete in this genome)
1. Pimeloyl-[acyl-carrier protein] <=> 8-Amino-7-oxononanoate. Pimeloyl-[acyl-carrier protein] + L-Alanine <=> 8-Amino-7-oxononanoate + Acyl-carrier protein + CO2 (R10124, EC 2.3.1.47). Catalysed by 8-amino-7-oxononanoate synthase: bioF (AB3G37_18350).
2. New starting compound: Pimeloyl-CoA <=> 8-Amino-7-oxononanoate. Pimeloyl-CoA + L-Alanine <=> 8-Amino-7-oxononanoate + CoA + CO2 (R03210, EC 2.3.1.47). Catalysed by 8-amino-7-oxononanoate synthase: bioF.
3. 8-Amino-7-oxononanoate <=> 7,8-Diaminononanoate. S-Adenosyl-L-methionine + 8-Amino-7-oxononanoate <=> S-Adenosyl-4-methylthio-2-oxobutanoate + 7,8-Diaminononanoate (R03231, EC 2.6.1.62). Catalysed by adenosylmethionine---8-amino-7-oxononanoate aminotransferase: bioA (AB3G37_18360).
4. 7,8-Diaminononanoate <=> Dethiobiotin. ATP + 7,8-Diaminononanoate + CO2 <=> ADP + Orthophosphate + Dethiobiotin (R03182, EC 6.3.3.3). Catalysed by dethiobiotin synthetase: bioD (AB3G37_11505), bioD (AB3G37_18340).
5. Dethiobiotin <=> Biotin. Dethiobiotin + Sulfur donor + 2 S-Adenosyl-L-methionine + 2 e- + 2 H+ <=> Biotin + 2 L-Methionine + 2 5'-Deoxyadenosine (R01078, EC 2.8.1.6). Catalysed by biotin synthase: bioB (AB3G37_18355).

Trehalose biosynthesis, D-glucose-1P => trehalose (module M00565, complete in this genome)
1. D-Glucose 1-phosphate <=> ADP-glucose. ATP + D-Glucose 1-phosphate <=> Diphosphate + ADP-glucose (R00948, EC 2.7.7.27). Catalysed by glucose-1-phosphate adenylyltransferase: glgC (AB3G37_01285).
2. ADP-glucose <=> Amylose. ADP-glucose + Amylose <=> ADP + Amylose (R02421, EC 2.4.1.21). Catalysed by starch synthase: glgA (AB3G37_01290).
3. Amylose <=> Starch. Reaction R02110.
4. Starch <=> Maltodextrin. Starch + n H2O <=> (n+1) Maltodextrin (R11261, EC 3.2.1.68). Catalysed by isoamylase: glgX (AB3G37_12645).
5. Maltodextrin <=> 1-alpha-D-[(1->4)-alpha-D-Glucosyl](n-1)-alpha-D-glucopyranoside (R01824, EC 5.4.99.15). Catalysed by (1->4)-alpha-D-glucan 1-alpha-D-glucosylmutase: treY (AB3G37_13825).
6. 1-alpha-D-[(1->4)-alpha-D-Glucosyl](n-1)-alpha-D-glucopyranoside <=> alpha,alpha-Trehalose. 1-alpha-D-[(1->4)-alpha-D-Glucosyl](n-1)-alpha-D-glucopyranoside + H2O <=> alpha,alpha-Trehalose + Maltodextrin (R11256, EC 3.2.1.141). Catalysed by maltooligosyltrehalose trehalohydrolase: treZ (AB3G37_13830).

Pyrimidine deoxyribonucleotide biosynthesis, UDP => dTTP (module M00938, complete in this genome)
1. UDP <=> dUDP. dUDP + Thioredoxin disulfide + H2O <=> Thioredoxin + UDP (R02018, EC 1.17.4.1). Catalysed by ribonucleoside-diphosphate reductase alpha chain: nrdA (AB3G37_07065), nrdE (AB3G37_20280).
2. dUDP <=> dUTP. ATP + dUDP <=> ADP + dUTP (R02331, EC 2.7.4.6). Catalysed by nucleoside-diphosphate kinase: ndk.
3. dUTP <=> dUMP. dUTP + H2O <=> dUMP + Diphosphate (R02100, EC 3.6.1.23). Catalysed by dUTP diphosphatase: dut (AB3G37_23800).
4. dUMP <=> dTMP. Reaction R02101 or R06613.
5. dTMP <=> dTDP. ATP + dTMP <=> ADP + dTDP (R02094, EC 2.7.4.9). Catalysed by dTMP kinase: tmk (AB3G37_16710).
6. dTDP <=> dTTP. ATP + dTDP <=> ADP + dTTP (R02093, EC 2.7.4.6). Catalysed by nucleoside-diphosphate kinase: ndk.

CMP-KDO biosynthesis, ribulose-5P => CMP-KDO (module M00063, complete in this genome)
1. D-Ribulose 5-phosphate <=> D-Arabinose 5-phosphate. D-Arabinose 5-phosphate <=> D-Ribulose 5-phosphate (R01530, EC 5.3.1.13). Catalysed by arabinose-5-phosphate isomerase: kdsD (AB3G37_22065).
2. D-Arabinose 5-phosphate <=> 3-Deoxy-D-manno-octulosonate 8-phosphate. 3-Deoxy-D-manno-octulosonate 8-phosphate + Orthophosphate <=> Phosphoenolpyruvate + D-Arabinose 5-phosphate + H2O (R03254, EC 2.5.1.55). Catalysed by 2-dehydro-3-deoxyphosphooctonate aldolase (KDO 8-P synthase): kdsA (AB3G37_14005).
3. 3-Deoxy-D-manno-octulosonate 8-phosphate <=> 3-Deoxy-D-manno-octulosonate. 3-Deoxy-D-manno-octulosonate 8-phosphate + H2O <=> 3-Deoxy-D-manno-octulosonate + Orthophosphate (R03350, EC 3.1.3.45). Catalysed by 3-deoxy-D-manno-octulosonate 8-phosphate phosphatase (KDO 8-P phosphatase): kdsC (AB3G37_22070).
4. 3-Deoxy-D-manno-octulosonate <=> CMP-3-deoxy-D-manno-octulosonate. CTP + 3-Deoxy-D-manno-octulosonate <=> Diphosphate + CMP-3-deoxy-D-manno-octulosonate (R03351, EC 2.7.7.38). Catalysed by 3-deoxy-manno-octulosonate cytidylyltransferase (CMP-KDO synthetase): kdsB (AB3G37_17450).

C5 isoprenoid biosynthesis, non-mevalonate pathway (module M00096, complete in this genome)
1. D-Glyceraldehyde 3-phosphate + Pyruvate <=> 1-Deoxy-D-xylulose 5-phosphate. Reaction R05636.
2. 1-Deoxy-D-xylulose 5-phosphate <=> 2-C-Methyl-D-erythritol 4-phosphate. 2-C-Methyl-D-erythritol 4-phosphate + NADP+ <=> 1-Deoxy-D-xylulose 5-phosphate + NADPH + H+ (R05688, EC 1.1.1.267). Catalysed by 1-deoxy-D-xylulose-5-phosphate reductoisomerase: ispC (AB3G37_04660).
3. 2-C-Methyl-D-erythritol 4-phosphate <=> 4-(Cytidine 5'-diphospho)-2-C-methyl-D-erythritol. Reaction R05633.
4. 4-(Cytidine 5'-diphospho)-2-C-methyl-D-erythritol <=> 2-Phospho-4-(cytidine 5'-diphospho)-2-C-methyl-D-erythritol. Reaction R05634.
5. 2-Phospho-4-(cytidine 5'-diphospho)-2-C-methyl-D-erythritol <=> 2-C-Methyl-D-erythritol 2,4-cyclodiphosphate. Reaction R05637.
6. 2-C-Methyl-D-erythritol 2,4-cyclodiphosphate <=> 1-Hydroxy-2-methyl-2-butenyl 4-diphosphate. 2-C-Methyl-D-erythritol 2,4-cyclodiphosphate + 2 Reduced ferredoxin <=> 1-Hydroxy-2-methyl-2-butenyl 4-diphosphate + H2O + 2 Oxidized ferredoxin (R08689, EC 1.17.7.1). Catalysed by (E)-4-hydroxy-3-methylbut-2-enyl-diphosphate synthase: ispG (AB3G37_05675). Alternatively: 1-Hydroxy-2-methyl-2-butenyl 4-diphosphate + H2O + Oxidized flavodoxin <=> 2-C-Methyl-D-erythritol 2,4-cyclodiphosphate + Reduced flavodoxin (R10859, EC 1.17.7.3). Catalysed by (E)-4-hydroxy-3-methylbut-2-enyl-diphosphate synthase: ispG.
7. 1-Hydroxy-2-methyl-2-butenyl 4-diphosphate <=> Isopentenyl diphosphate. Reaction R05884.
8. Isopentenyl diphosphate <=> Dimethylallyl diphosphate (R01123, EC 5.3.3.2). Catalysed by isopentenyl-diphosphate Delta-isomerase: idi (AB3G37_16175).

Leucine biosynthesis, 2-oxoisovalerate => 2-oxoisocaproate (module M00432, complete in this genome)
1. 3-Methyl-2-oxobutanoic acid + Acetyl-CoA <=> alpha-Isopropylmalate. alpha-Isopropylmalate + CoA <=> Acetyl-CoA + 3-Methyl-2-oxobutanoic acid + H2O (R01213, EC 2.3.3.13). Catalysed by 2-isopropylmalate synthase: leuA (AB3G37_17090), leuA (AB3G37_21210).
2. alpha-Isopropylmalate => (2R,3S)-3-Isopropylmalate. alpha-Isopropylmalate <=> 2-Isopropylmaleate + H2O (R03968, EC 4.2.1.33). Catalysed by 3-isopropylmalate/(R)-2-methylmalate dehydratase large subunit: leuC (AB3G37_21220); 3-isopropylmalate/(R)-2-methylmalate dehydratase small subunit: leuD (AB3G37_21225). Then: (2R,3S)-3-Isopropylmalate <=> 2-Isopropylmaleate + H2O (R04001, EC 4.2.1.33). Catalysed by 3-isopropylmalate/(R)-2-methylmalate dehydratase large subunit: leuC; 3-isopropylmalate/(R)-2-methylmalate dehydratase small subunit: leuD.
3. (2R,3S)-3-Isopropylmalate <=> 4-Methyl-2-oxopentanoate. (2R,3S)-3-Isopropylmalate + NAD+ <=> (2S)-2-Isopropyl-3-oxosuccinate + NADH + H+ (R04426, EC 1.1.1.85). Catalysed by 3-isopropylmalate dehydrogenase: leuB (AB3G37_21215). Then: 4-Methyl-2-oxopentanoate + CO2 <=> (2S)-2-Isopropyl-3-oxosuccinate (R01652). Non-enzymatic.

Arginine succinyltransferase pathway, arginine => glutamate (module M00879, complete in this genome)
1. L-Arginine <=> N2-Succinyl-L-arginine. Succinyl-CoA + L-Arginine <=> CoA + N2-Succinyl-L-arginine (R00832, EC 2.3.1.109). Catalysed by arginine N-succinyltransferase: astA (AB3G37_14655).
2. N2-Succinyl-L-arginine <=> N2-Succinyl-L-ornithine. N2-Succinyl-L-arginine + 2 H2O <=> N2-Succinyl-L-ornithine + CO2 + 2 Ammonia (R04189, EC 3.5.3.23). Catalysed by succinylarginine dihydrolase: astB (AB3G37_14645).
3. N2-Succinyl-L-ornithine <=> N-Succinyl-L-glutamate 5-semialdehyde. Reaction R04217.
4. N-Succinyl-L-glutamate 5-semialdehyde <=> N-Succinyl-L-glutamate. N-Succinyl-L-glutamate 5-semialdehyde + NAD+ + H2O <=> N-Succinyl-L-glutamate + NADH + H+ (R05049, EC 1.2.1.71). Catalysed by succinylglutamic semialdehyde dehydrogenase: astD (AB3G37_14650).
5. N-Succinyl-L-glutamate <=> L-Glutamate. N-Succinyl-L-glutamate + H2O <=> L-Glutamate + Succinate (R00411, EC 3.5.1.96). Catalysed by succinylglutamate desuccinylase: astE (AB3G37_14640).

Lipoic acid biosynthesis, plants and bacteria, octanoyl-ACP => dihydrolipoyl-E2/H (module M00881, complete in this genome)
1. Octanoyl-[acp] <=> [Lipoyl-carrier protein E2]-N6-octanoyl-L-lysine. Octanoyl-[acp] + Lipoyl-carrier protein E2 <=> [Lipoyl-carrier protein E2]-N6-octanoyl-L-lysine + Acyl-carrier protein (R12427, EC 2.3.1.181). Catalysed by lipoyl(octanoyl) transferase: lipB (AB3G37_18950).
2. [Lipoyl-carrier protein E2]-N6-octanoyl-L-lysine <=> Enzyme N6-(dihydrolipoyl)lysine. [Lipoyl-carrier protein E2]-N6-octanoyl-L-lysine + [Fe-S] cluster scaffold protein carrying a [4Fe-4S]2+ cluster + 2 S-Adenosyl-L-methionine + 2 Reduced [2Fe-2S] ferredoxin + 8 H+ <=> Enzyme N6-(dihydrolipoyl)lysine + [Fe-S] cluster scaffold protein + 2 Hydrogen sulfide + 4 Fe2+ + 2 L-Methionine + 2 5'-Deoxyadenosine + 2 Oxidized [2Fe-2S] ferredoxin (R12423, EC 2.8.1.8). Catalysed by lipoyl synthase: lipA (AB3G37_18960).
3. From the substrate of step 1: Octanoyl-[acp] <=> [Glycine cleavage system H]-N6-octanoyl-L-lysine. Octanoyl-[acp] + Glycine cleavage system H <=> [Glycine cleavage system H]-N6-octanoyl-L-lysine + Acyl-carrier protein (R12428, EC 2.3.1.181). Catalysed by lipoyl(octanoyl) transferase: lipB.
4. [Glycine cleavage system H]-N6-octanoyl-L-lysine <=> Dihydrolipoylprotein. [Glycine cleavage system H]-N6-octanoyl-L-lysine + [Fe-S] cluster scaffold protein carrying a [4Fe-4S]2+ cluster + 2 S-Adenosyl-L-methionine + 2 Reduced [2Fe-2S] ferredoxin + 8 H+ <=> Dihydrolipoylprotein + [Fe-S] cluster scaffold protein + 2 Hydrogen sulfide + 4 Fe2+ + 2 L-Methionine + 2 5'-Deoxyadenosine + 2 Oxidized [2Fe-2S] ferredoxin (R12424, EC 2.8.1.8). Catalysed by lipoyl synthase: lipA.

UDP-MurNAc biosynthesis, Fru-6P => UDP-MurNAc (module M00995, complete in this genome)
1. D-Fructose 6-phosphate <=> D-Glucosamine 6-phosphate. L-Glutamine + D-Fructose 6-phosphate <=> L-Glutamate + D-Glucosamine 6-phosphate (R00768, EC 2.6.1.16). Catalysed by glutamine---fructose-6-phosphate transaminase (isomerizing): glmS (AB3G37_24190).
2. D-Glucosamine 6-phosphate <=> alpha-D-Glucosamine 1-phosphate. Reaction R02060.
